AGORA2 Bacillus cereus BDRD ST26: Fatty acid oxidation
Organism: Bacillus cereus BDRD ST26
22 reactions and 28 genes.

- Acetyl-CoA + Butanoyl-CoA <-> 3-Oxohexanoyl-CoA + CoA in the cytosol. acetyl-CoA C-acyltransferase (butanoyl-CoA) (r) (EC 2.3.1.16), encoded by BCERE0013_RS25955 or (BCERE0013_RS17070 or BCERE0013_RS19195 or BCERE0013_RS23925) or (WP_001077965.1 or BCERE0013_RS19195 or WP_012644729.1 or WP_000552086.1 or BCERE0013_RS17070 or BCERE0013_RS23925 or WP_001206325.1).
- Acetyl-CoA + Hexanoyl-CoA (n-C6:0CoA) <-> 3-Oxooctanoyl-CoA + CoA in the cytosol. acetyl-CoA C-acyltransferase (hexanoyl-CoA) (r) (EC 2.3.1.16), encoded by BCERE0013_RS25955 or (BCERE0013_RS23925 or BCERE0013_RS17070 or BCERE0013_RS19195).
- Acetyl-CoA + Octanoyl-CoA (n-C8:0CoA) <-> 3-Oxodecanoyl-CoA + CoA in the cytosol. acetyl-CoA C-acyltransferase (octanoyl-CoA) (r) (EC 2.3.1.16), encoded by BCERE0013_RS25955 or (BCERE0013_RS19195 or BCERE0013_RS17070 or BCERE0013_RS23925).
- Acetyl-CoA + Decanoyl-CoA (n-C10:0CoA) <-> 3-Oxododecanoyl-CoA + CoA in the cytosol. acetyl-CoA C-acyltransferase (decanoyl-CoA) (r) (EC 2.3.1.16), encoded by BCERE0013_RS25955 or (BCERE0013_RS23925 or BCERE0013_RS19195 or BCERE0013_RS17070).
- Acetyl-CoA + Dodecanoyl-CoA (n-C12:0CoA) <-> 3-Oxotetradecanoyl-CoA + CoA in the cytosol. acetyl-CoA C-acyltransferase (dodecanoyl-CoA) (r) (EC 2.3.1.16), encoded by BCERE0013_RS25955 or (BCERE0013_RS23925 or BCERE0013_RS17070 or BCERE0013_RS19195).
- Acetyl-CoA + Tetradecanoyl-CoA (n-C14:0CoA) <-> 3-oxopalmitoyl-CoA(4-) + CoA in the cytosol. acetyl-CoA C-acyltransferase (tetradecanoyl-CoA) (r) (EC 2.3.1.16), encoded by BCERE0013_RS25955 or (BCERE0013_RS23925 or BCERE0013_RS19195 or BCERE0013_RS17070).
- H2O + O-Acylcarnitine <-> R total + L-Carnitine + H+ in the cytosol. O-Acylcarnitine acylhydrolase, encoded by BCERE0013_RS15470.
- Acetyl-CoA + ATP + Bicarbonate -> ADP + H+ + Malonyl-CoA + phosphate in the cytosol. Acetyl Coenzyme A Carboxylase (EC 6.4.1.2), encoded by WP_000486740.1 or (BCERE0013_RS02185 or BCERE0013_RS02755).
- acyl carrier protein + Malonyl-CoA <-> CoA + Malonyl-[acyl-carrier protein] in the cytosol. Malonyl Coenzyme A-Acp Transacylase (EC 2.3.1.85), encoded by WP_000516951.1 or BCERE0013_RS27735 or BCERE0013_RS17635.
- Malonate + Acetyl-ACP <-> Acetate + Malonyl-[acyl-carrier protein] in the cytosol. acetyl-[acyl-carrier-protein]: malonateS-[acyl-carrier-protein]transferase, encoded by WP_033670029.1.
- cis,cis-11,14-eicosadienoyl-CoA + H2O -> CoA + Cis,Cis-11,14-Eicosadienoic Acid + H+ in the cytosol. Acylcoa Hydrolase, Cis, Cis-11, 14-Eicosadienoyl Coenzyme A, encoded by BCERE0013_RS29055 or WP_000053341.1.
- (13Z,16Z)-Docosadi-13,16-enoyl-CoA + H2O <-> CoA + 13,16-Docosadienoic acid + 2 H+ in the cytosol. (13Z,16Z)-Docosadi-13,16-enoyl-CoA hydrolase, encoded by WP_000053341.1 or BCERE0013_RS29055.
- H2O + Octanoyl-ACP (n-C8:0ACP) -> acyl carrier protein + H+ + octanoate (n-C8:0) in the cytosol. fatty-acyl-ACP hydrolase (EC 3.1.2.21), encoded by WP_000053341.1 or BCERE0013_RS29055.
- acyl carrier protein + Acetyl-CoA <-> Acetyl-ACP + CoA in the cytosol. Acetyl Coenzyme A Acp Transacylase (EC 2.3.1.38), encoded by BCERE0013_RS05775 and BCERE0013_RS05770.
- Decanoyl-ACP (n-C10:0ACP) + H2O <-> acyl carrier protein + caprate + H+ in the cytosol. fatty-acyl-ACP hydrolase, encoded by WP_000053341.1 or BCERE0013_RS29055.
- (S)-3-Hydroxyacyl-CoA + NAD+ <-> 3-Oxoacyl-CoA + H+ + NADH in the cytosol. (3S)-3-Hydroxyacyl-CoA:NAD+ oxidoreductase, encoded by WP_000486345.1 or BCERE0013_RS23920.
- NADP+ + (R)-3-Hydroxyacyl-CoA <-> 3-Oxoacyl-CoA + H+ + NADPH in the cytosol. (3R)-3-Hydroxyacyl-CoA:NADP+ oxidoreductase, encoded by WP_000250412.1 or BCERE0013_RS06445.
- 3-Hydroxybutanoyl-CoA + NADP+ <-> Acetoacetyl-CoA + 2 H+ + NADPH in the cytosol. (S)-3-Hydroxybutanoyl-CoA:NADP+ oxidoreductase, encoded by WP_000538851.1 or BCERE0013_RS25960.
- clupanodonyl CoA + H2O -> clupanodonic acid + CoA + H+ in the cytosol. Palmitoyl Coenzyme A Hydrolase (EC 3.1.2.2), encoded by WP_000053341.1 or BCERE0013_RS29055.
- 11Z,14Z,17Z-Eicosatrienoyl Coenzyme A + H2O -> 11,14,17-Eicosatrienoic acid + CoA + H+ in the cytosol. Palmitoyl Coenzyme A Hydrolase (EC 3.1.2.2), encoded by WP_000053341.1 or BCERE0013_RS29055.
- adrenyl coenzyme A + H2O -> adrenic acid + CoA + H+ in the cytosol. Palmitoyl Coenzyme A Hydrolase (EC 3.1.2.2), encoded by WP_000053341.1 or BCERE0013_RS29055.
- O2 + Palmitoyl-CoA (n-C16:0CoA) + All-trans-Retinol -> Retinyl Palmitate + CoA + H2O in the cytosol. Palmitoyl-CoA:retinol O-acyltransferase, encoded by WP_000067214.1 or BCERE0013_RS25745.